# Biosynthesis of secondary metabolites - Francisella persica (part 1 of 2)
KEGG pathway fper01110
Organism: Francisella persica (Prokaryotes > Bacteria > other Gammaproteobacteria > Francisella)
The steps and any description are KEGG's general ones. This genome's genes are matched to them by orthology.
Class: Pathway map

dTDP-L-Rha biosynthesis, Glc-1P => dTDP-L-Rha (module M00793, complete in this genome)
1. D-Glucose 1-phosphate <=> dTDP-glucose. dTTP + D-Glucose 1-phosphate <=> Diphosphate + dTDP-glucose (R02328, EC 2.7.7.24). Catalysed by glucose-1-phosphate thymidylyltransferase: ACH24_00805.
2. dTDP-glucose <=> dTDP-4-oxo-6-deoxy-D-glucose. dTDP-glucose <=> dTDP-4-oxo-6-deoxy-D-glucose + H2O (R06513, EC 4.2.1.46). Catalysed by dTDP-glucose 4,6-dehydratase: ACH24_00820.
3. dTDP-4-oxo-6-deoxy-D-glucose <=> dTDP-4-dehydro-beta-L-rhamnose (R06514, EC 5.1.3.13). Catalysed by dTDP-4-dehydrorhamnose 3,5-epimerase: ACH24_00810.
4. dTDP-4-dehydro-beta-L-rhamnose <=> dTDP-L-rhamnose. dTDP-L-rhamnose + NADP+ <=> dTDP-4-dehydro-beta-L-rhamnose + NADPH + H+ (R02777, EC 1.1.1.133). Catalysed by dTDP-4-dehydrorhamnose reductase: ACH24_00815.

Heme biosynthesis, plants and bacteria, glutamate => heme (module M00121, partly present)
1. L-Glutamate <=> L-Glutamyl-tRNA(Glu). tRNA(Glu) + L-Glutamate + ATP <=> L-Glutamyl-tRNA(Glu) + Diphosphate + AMP (R05578, EC 6.1.1.17). Catalysed by glutamyl-tRNA synthetase: ACH24_05420.
2. L-Glutamyl-tRNA(Glu) <=> (S)-4-Amino-5-oxopentanoate. L-Glutamyl-tRNA(Glu) + NADPH + H+ <=> (S)-4-Amino-5-oxopentanoate + tRNA(Glu) + NADP+ (R04109, EC 1.2.1.70). Catalysed by glutamyl-tRNA reductase: ACH24_00335.
3. (S)-4-Amino-5-oxopentanoate <=> 5-Aminolevulinate. 5-Aminolevulinate <=> (S)-4-Amino-5-oxopentanoate (R02272, EC 5.4.3.8). Catalysed by glutamate-1-semialdehyde 2,1-aminomutase: ACH24_03380.
4. 5-Aminolevulinate <=> Porphobilinogen. 2 5-Aminolevulinate <=> Porphobilinogen + 2 H2O (R00036, EC 4.2.1.24). Catalysed by porphobilinogen synthase: ACH24_01690.
5. Porphobilinogen <=> Hydroxymethylbilane. 4 Porphobilinogen + H2O <=> Hydroxymethylbilane + 4 Ammonia (R00084, EC 2.5.1.61). Catalysed by hydroxymethylbilane synthase: ACH24_05800.
6. Hydroxymethylbilane <=> Uroporphyrinogen III. Hydroxymethylbilane <=> Uroporphyrinogen III + H2O (R03165, EC 4.2.1.75). Catalysed by uroporphyrinogen-III synthase: ACH24_01065.
7. Uroporphyrinogen III <=> Coproporphyrinogen III. Uroporphyrinogen III <=> Coproporphyrinogen III + 4 CO2 (R03197, EC 4.1.1.37). Catalysed by uroporphyrinogen decarboxylase: hemE (ACH24_06585).
8. Coproporphyrinogen III <=> Protoporphyrinogen IX. Coproporphyrinogen III + Oxygen <=> Protoporphyrinogen IX + 2 CO2 + 2 H2O (R03220, EC 1.3.3.3). Catalysed by coproporphyrinogen III oxidase: ACH24_02565.
9. Protoporphyrinogen IX => Protoporphyrin. Reaction R03222 or R09489 or R12605. No gene is listed for this step.
10. Protoporphyrin <=> Heme. Protoporphyrin + Fe2+ <=> Heme + 2 H+ (R00310, EC 4.98.1.1). Catalysed by protoporphyrin/coproporphyrin ferrochelatase: hemH (ACH24_02670).

Riboflavin biosynthesis, plants and bacteria, GTP => riboflavin/FMN/FAD (module M00125, partly present)
1. GTP <=> 2,5-Diamino-6-(5-phospho-D-ribosylamino)pyrimidin-4(3H)-one. GTP + 4 H2O <=> Formate + 2,5-Diamino-6-(5-phospho-D-ribosylamino)pyrimidin-4(3H)-one + 2 Orthophosphate (R00425, EC 3.5.4.25). Catalysed by 3,4-dihydroxy 2-butanone 4-phosphate synthase / GTP cyclohydrolase II: ACH24_05895.
2. 2,5-Diamino-6-(5-phospho-D-ribosylamino)pyrimidin-4(3H)-one <=> 5-Amino-6-(5'-phosphoribosylamino)uracil. 2,5-Diamino-6-(5-phospho-D-ribosylamino)pyrimidin-4(3H)-one + H2O <=> 5-Amino-6-(5'-phosphoribosylamino)uracil + Ammonia (R03459, EC 3.5.4.26). Catalysed by diaminohydroxyphosphoribosylaminopyrimidine deaminase / 5-amino-6-(5-phosphoribosylamino)uracil reductase: ACH24_05885.
3. 5-Amino-6-(5'-phosphoribosylamino)uracil <=> 5-Amino-6-(5'-phospho-D-ribitylamino)uracil. 5-Amino-6-(5'-phospho-D-ribitylamino)uracil + NADP+ <=> 5-Amino-6-(5'-phosphoribosylamino)uracil + NADPH + H+ (R03458, EC 1.1.1.193). Catalysed by diaminohydroxyphosphoribosylaminopyrimidine deaminase / 5-amino-6-(5-phosphoribosylamino)uracil reductase: ACH24_05885.
4. 5-Amino-6-(5'-phospho-D-ribitylamino)uracil <=> 5-Amino-6-(1-D-ribitylamino)uracil. Reaction R07280. No gene is listed for this step.
5. New starting compound: D-Ribulose 5-phosphate <=> L-3,4-Dihydroxybutan-2-one 4-phosphate. D-Ribulose 5-phosphate <=> L-3,4-Dihydroxybutan-2-one 4-phosphate + Formate (R07281, EC 4.1.99.12). Catalysed by 3,4-dihydroxy 2-butanone 4-phosphate synthase / GTP cyclohydrolase II: ACH24_05895.
6. 5-Amino-6-(1-D-ribitylamino)uracil + L-3,4-Dihydroxybutan-2-one 4-phosphate <=> 6,7-Dimethyl-8-(D-ribityl)lumazine. 5-Amino-6-(1-D-ribitylamino)uracil + L-3,4-Dihydroxybutan-2-one 4-phosphate <=> 6,7-Dimethyl-8-(D-ribityl)lumazine + 2 H2O + Orthophosphate (R04457, EC 2.5.1.78). Catalysed by 6,7-dimethyl-8-ribityllumazine synthase: ACH24_05900.
7. 6,7-Dimethyl-8-(D-ribityl)lumazine <=> Riboflavin. 2 6,7-Dimethyl-8-(D-ribityl)lumazine <=> Riboflavin + 5-Amino-6-(1-D-ribitylamino)uracil (R00066, EC 2.5.1.9). Catalysed by riboflavin synthase: ACH24_05890.
8. Riboflavin <=> FMN. ATP + Riboflavin <=> ADP + FMN (R00549, EC 2.7.1.26). Catalysed by riboflavin kinase / FMN adenylyltransferase: ACH24_04595.
9. FMN <=> FAD. ATP + FMN <=> Diphosphate + FAD (R00161, EC 2.7.7.2). Catalysed by riboflavin kinase / FMN adenylyltransferase: ACH24_04595.

Ubiquinone biosynthesis, prokaryotes, chorismate (+ polyprenyl-PP) => ubiquinol (module M00117, partly present)
1. Chorismate <=> 4-Hydroxybenzoate. 4-Hydroxybenzoate + Pyruvate <=> Chorismate (R01302, EC 4.1.3.40). Catalysed by chorismate lyase: ACH24_04855.
2. 4-Hydroxybenzoate + all-trans-Polyprenyl diphosphate <=> 4-Hydroxy-3-polyprenylbenzoate. all-trans-Polyprenyl diphosphate + 4-Hydroxybenzoate <=> 4-Hydroxy-3-polyprenylbenzoate + Diphosphate (R05000, EC 2.5.1.39). Catalysed by 4-hydroxybenzoate polyprenyltransferase: ACH24_04860.
3. 4-Hydroxy-3-polyprenylbenzoate <=> 2-Polyprenylphenol. Reaction R04985. No gene is listed for this step.
4. 2-Polyprenylphenol <=> 2-Polyprenyl-6-hydroxyphenol. 2-Polyprenylphenol + NADPH + H+ + Oxygen <=> 2-Polyprenyl-6-hydroxyphenol + NADP+ + H2O (R08768, EC 1.14.13.240). Catalysed by 2-polyprenylphenol 6-hydroxylase: ACH24_04160.
5. 2-Polyprenyl-6-hydroxyphenol <=> 2-Polyprenyl-6-methoxyphenol. 2-Polyprenyl-6-hydroxyphenol + S-Adenosyl-L-methionine <=> 2-Polyprenyl-6-methoxyphenol + S-Adenosyl-L-homocysteine (R08769, EC 2.1.1.222). Catalysed by 2-polyprenyl-6-hydroxyphenyl methylase / 3-demethylubiquinone-9 3-methyltransferase: ACH24_05030.
6. 2-Polyprenyl-6-methoxyphenol <=> 2-Methoxy-6-all-trans-polyprenyl-1,4-benzoquinol. 2-Polyprenyl-6-methoxyphenol + Oxygen <=> 2-Methoxy-6-all-trans-polyprenyl-1,4-benzoquinol + H2O (R12658, EC 1.14.13.-). Catalysed by 2-octaprenyl-6-methoxyphenol hydroxylase: ACH24_04165.
7. 2-Methoxy-6-all-trans-polyprenyl-1,4-benzoquinol <=> 5-Methoxy-2-methyl-3-(all-trans-polyprenyl)benzene-1,4-diol. S-Adenosyl-L-methionine + 2-Methoxy-6-all-trans-polyprenyl-1,4-benzoquinol <=> S-Adenosyl-L-homocysteine + 5-Methoxy-2-methyl-3-(all-trans-polyprenyl)benzene-1,4-diol (R09737, EC 2.1.1.201). Catalysed by demethylmenaquinone methyltransferase / 2-methoxy-6-polyprenyl-1,4-benzoquinol methylase: ubiE (ACH24_04530).
8. 5-Methoxy-2-methyl-3-(all-trans-polyprenyl)benzene-1,4-diol <=> 3-Demethylubiquinol. 5-Methoxy-2-methyl-3-(all-trans-polyprenyl)benzene-1,4-diol + Reduced acceptor + Oxygen <=> 3-Demethylubiquinol + Acceptor + H2O (R12067, EC 1.14.99.60). Catalysed by 3-demethoxyubiquinol 3-hydroxylase: ACH24_02630.
9. 3-Demethylubiquinol <=> Ubiquinol. S-Adenosyl-L-methionine + 3-Demethylubiquinol <=> S-Adenosyl-L-homocysteine + Ubiquinol (R12657, EC 2.1.1.64). Catalysed by 2-polyprenyl-6-hydroxyphenyl methylase / 3-demethylubiquinone-9 3-methyltransferase: ACH24_05030.

C5 isoprenoid biosynthesis, non-mevalonate pathway (module M00096, partly present)
1. D-Glyceraldehyde 3-phosphate + Pyruvate <=> 1-Deoxy-D-xylulose 5-phosphate. Pyruvate + D-Glyceraldehyde 3-phosphate <=> 1-Deoxy-D-xylulose 5-phosphate + CO2 (R05636, EC 2.2.1.7). Catalysed by 1-deoxy-D-xylulose-5-phosphate synthase: ACH24_02100.
2. 1-Deoxy-D-xylulose 5-phosphate <=> 2-C-Methyl-D-erythritol 4-phosphate. 2-C-Methyl-D-erythritol 4-phosphate + NADP+ <=> 1-Deoxy-D-xylulose 5-phosphate + NADPH + H+ (R05688, EC 1.1.1.267). Catalysed by 1-deoxy-D-xylulose-5-phosphate reductoisomerase: ACH24_00570.
3. 2-C-Methyl-D-erythritol 4-phosphate <=> 4-(Cytidine 5'-diphospho)-2-C-methyl-D-erythritol. 2-C-Methyl-D-erythritol 4-phosphate + CTP <=> 4-(Cytidine 5'-diphospho)-2-C-methyl-D-erythritol + Diphosphate (R05633, EC 2.7.7.60). Catalysed by 2-C-methyl-D-erythritol 4-phosphate cytidylyltransferase: ACH24_03215.
4. 4-(Cytidine 5'-diphospho)-2-C-methyl-D-erythritol <=> 2-Phospho-4-(cytidine 5'-diphospho)-2-C-methyl-D-erythritol. 4-(Cytidine 5'-diphospho)-2-C-methyl-D-erythritol + ATP <=> 2-Phospho-4-(cytidine 5'-diphospho)-2-C-methyl-D-erythritol + ADP (R05634, EC 2.7.1.148). Catalysed by 4-diphosphocytidyl-2-C-methyl-D-erythritol kinase: ACH24_05765.
5. 2-Phospho-4-(cytidine 5'-diphospho)-2-C-methyl-D-erythritol <=> 2-C-Methyl-D-erythritol 2,4-cyclodiphosphate. 2-Phospho-4-(cytidine 5'-diphospho)-2-C-methyl-D-erythritol <=> 2-C-Methyl-D-erythritol 2,4-cyclodiphosphate + CMP (R05637, EC 4.6.1.12). Catalysed by 2-C-methyl-D-erythritol 2,4-cyclodiphosphate synthase: ACH24_02870.
6. 2-C-Methyl-D-erythritol 2,4-cyclodiphosphate <=> 1-Hydroxy-2-methyl-2-butenyl 4-diphosphate. 2-C-Methyl-D-erythritol 2,4-cyclodiphosphate + 2 Reduced ferredoxin <=> 1-Hydroxy-2-methyl-2-butenyl 4-diphosphate + H2O + 2 Oxidized ferredoxin (R08689, EC 1.17.7.1). Catalysed by (E)-4-hydroxy-3-methylbut-2-enyl-diphosphate synthase: ispG (ACH24_03770). Alternatively: 1-Hydroxy-2-methyl-2-butenyl 4-diphosphate + H2O + Oxidized flavodoxin <=> 2-C-Methyl-D-erythritol 2,4-cyclodiphosphate + Reduced flavodoxin (R10859, EC 1.17.7.3). Catalysed by (E)-4-hydroxy-3-methylbut-2-enyl-diphosphate synthase: ispG.
7. 1-Hydroxy-2-methyl-2-butenyl 4-diphosphate <=> Isopentenyl diphosphate. 1-Hydroxy-2-methyl-2-butenyl 4-diphosphate + 2 Reduced ferredoxin + 2 H+ <=> Isopentenyl diphosphate + 2 Oxidized ferredoxin + H2O (R05884, EC 1.17.7.4). Catalysed by 4-hydroxy-3-methylbut-2-en-1-yl diphosphate reductase: ispH (ACH24_04925).
8. Isopentenyl diphosphate <=> Dimethylallyl diphosphate. Reaction R01123. No gene is listed for this step.

Shikimate pathway, phosphoenolpyruvate + erythrose-4P => chorismate (module M00022, partly present)
1. Phosphoenolpyruvate + D-Erythrose 4-phosphate <=> 2-Dehydro-3-deoxy-D-arabino-heptonate 7-phosphate. Phosphoenolpyruvate + D-Erythrose 4-phosphate + H2O <=> 2-Dehydro-3-deoxy-D-arabino-heptonate 7-phosphate + Orthophosphate (R01826, EC 2.5.1.54). Catalysed by 3-deoxy-7-phosphoheptulonate synthase: ACH24_01950.
2. 2-Dehydro-3-deoxy-D-arabino-heptonate 7-phosphate <=> 3-Dehydroquinate. 2-Dehydro-3-deoxy-D-arabino-heptonate 7-phosphate <=> 3-Dehydroquinate + Orthophosphate (R03083, EC 4.2.3.4). Catalysed by 3-dehydroquinate synthase: ACH24_02710.
3. 3-Dehydroquinate <=> 3-Dehydroshikimate. Reaction R03084. No gene is listed for this step.
4. 3-Dehydroshikimate <=> Shikimate. Shikimate + NADP+ <=> 3-Dehydroshikimate + NADPH + H+ (R02413, EC 1.1.1.25). Catalysed by shikimate dehydrogenase: ACH24_06050.
5. Shikimate <=> Shikimate 3-phosphate. ATP + Shikimate <=> ADP + Shikimate 3-phosphate (R02412, EC 2.7.1.71). Catalysed by shikimate kinase: aroK (ACH24_02715).
6. Shikimate 3-phosphate <=> 5-O-(1-Carboxyvinyl)-3-phosphoshikimate. Phosphoenolpyruvate + Shikimate 3-phosphate <=> Orthophosphate + 5-O-(1-Carboxyvinyl)-3-phosphoshikimate (R03460, EC 2.5.1.19). Catalysed by 3-phosphoshikimate 1-carboxyvinyltransferase: ACH24_02810.
7. 5-O-(1-Carboxyvinyl)-3-phosphoshikimate <=> Chorismate. 5-O-(1-Carboxyvinyl)-3-phosphoshikimate <=> Chorismate + Orthophosphate (R01714, EC 4.2.3.5). Catalysed by chorismate synthase: ACH24_04785.

Glyoxylate cycle (module M00012, partly present)
1. Acetyl-CoA + Oxaloacetate <=> Citrate. Citrate + CoA <=> Acetyl-CoA + H2O + Oxaloacetate (R00351, EC 2.3.3.1). Catalysed by citrate synthase: gltA (ACH24_06705).
2. Citrate <=> cis-Aconitate. Citrate <=> cis-Aconitate + H2O (R01325, EC 4.2.1.3). Catalysed by aconitate hydratase: ACH24_00010.
3. cis-Aconitate <=> Isocitrate. Isocitrate <=> cis-Aconitate + H2O (R01900, EC 4.2.1.3). Catalysed by aconitate hydratase: ACH24_00010.
4. Isocitrate <=> Glyoxylate. Reaction R00479. No gene is listed for this step.
5. Acetyl-CoA + Glyoxylate => (S)-Malate. Reaction R00472 or R00473 then R10612. No gene is listed for this step.
6. (S)-Malate <=> Oxaloacetate. (S)-Malate + NAD+ <=> Oxaloacetate + NADH + H+ (R00342, EC 1.1.1.37). Catalysed by malate dehydrogenase: ACH24_02640.

Trehalose biosynthesis, D-glucose-1P => trehalose (module M00565, partly present)
1. D-Glucose 1-phosphate <=> ADP-glucose. ATP + D-Glucose 1-phosphate <=> Diphosphate + ADP-glucose (R00948, EC 2.7.7.27). Catalysed by glucose-1-phosphate adenylyltransferase: glgC (ACH24_01540).
2. ADP-glucose <=> Amylose. ADP-glucose + Amylose <=> ADP + Amylose (R02421, EC 2.4.1.21). Catalysed by starch synthase: ACH24_01545.
3. Amylose <=> Starch (R02110, EC 2.4.1.18). Catalysed by 1,4-alpha-glucan branching enzyme: ACH24_01530.
4. Starch <=> Maltodextrin. Reaction R11261. No gene is listed for this step.
5. Maltodextrin <=> 1-alpha-D-[(1->4)-alpha-D-Glucosyl](n-1)-alpha-D-glucopyranoside. Reaction R01824. No gene is listed for this step.
6. 1-alpha-D-[(1->4)-alpha-D-Glucosyl](n-1)-alpha-D-glucopyranoside <=> alpha,alpha-Trehalose. Reaction R11256. No gene is listed for this step.

C10-C20 isoprenoid biosynthesis, bacteria (module M00364, partly present)
1. Dimethylallyl diphosphate + Isopentenyl diphosphate <=> Geranyl diphosphate. Dimethylallyl diphosphate + Isopentenyl diphosphate <=> Diphosphate + Geranyl diphosphate (R01658, EC 2.5.1.1). Catalysed by farnesyl diphosphate synthase: ACH24_00630.
2. Geranyl diphosphate + Isopentenyl diphosphate <=> trans,trans-Farnesyl diphosphate. Geranyl diphosphate + Isopentenyl diphosphate <=> Diphosphate + trans,trans-Farnesyl diphosphate (R02003, EC 2.5.1.10). Catalysed by farnesyl diphosphate synthase: ACH24_00630.
3. trans,trans-Farnesyl diphosphate + Isopentenyl diphosphate <=> Geranylgeranyl diphosphate. Reaction R02061. No gene is listed for this step.

Further reactions
* 2-Phosphoglycolate <=> Glycolate. 2-Phosphoglycolate + H2O <=> Glycolate + Orthophosphate (R01334, EC 3.1.3.18). Catalysed by phosphoglycolate phosphatase: ACH24_01820.
* Glycine <=> L-Serine. 5,10-Methylenetetrahydrofolate + Glycine + H2O <=> Tetrahydrofolate + L-Serine (R00945, EC 2.1.2.1). Catalysed by glycine hydroxymethyltransferase: glyA (ACH24_04275).
* Glycine <=> Ammonia. Glycine + Tetrahydrofolate + NAD+ <=> 5,10-Methylenetetrahydrofolate + Ammonia + CO2 + NADH + H+ (R01221, EC 1.4.1.27). Catalysed by glycine cleavage system P protein (glycine dehydrogenase) subunit 2: ACH24_01515; dihydrolipoyl dehydrogenase: ACH24_00555; glycine cleavage system H protein: ACH24_03970.
* Demethylmenaquinol <=> Menaquinol. Demethylmenaquinol + S-Adenosyl-L-methionine <=> Menaquinol + S-Adenosyl-L-homocysteine (R09736, EC 2.1.1.163). Catalysed by demethylmenaquinone methyltransferase / 2-methoxy-6-polyprenyl-1,4-benzoquinol methylase: ubiE.
* D-Fructose 6-phosphate <=> D-Mannose 6-phosphate. D-Mannose 6-phosphate <=> D-Fructose 6-phosphate (R00772, EC 5.3.1.8). Catalysed by mannose-6-phosphate isomerase: ACH24_04755.
* D-Mannose 6-phosphate <=> D-Mannose 1-phosphate (R01818, EC 5.4.2.8). Catalysed by phosphomannomutase: ACH24_00930.
* D-Mannose 1-phosphate <=> GDP-mannose. GTP + D-Mannose 1-phosphate <=> Diphosphate + GDP-mannose (R00885, EC 2.7.7.13). Catalysed by mannose-1-phosphate guanylyltransferase: ACH24_00790.
* Anthraniloyl-CoA <=> 2-Methylquinolin-4-ol. Anthraniloyl-CoA + 2 Malonyl-CoA <=> 2-Methylquinolin-4-ol + 3 CO2 + 3 CoA (R12049, EC 2.3.1.-). Catalysed by acyl carrier protein: ACH24_01210.
* L-Methionine <=> S-Adenosyl-L-methionine. Orthophosphate + Diphosphate + S-Adenosyl-L-methionine <=> ATP + L-Methionine + H2O (R00177, EC 2.5.1.6). Catalysed by S-adenosylmethionine synthetase: ACH24_00255.
* Ammonia <=> L-Glutamine. ATP + L-Glutamate + Ammonia <=> ADP + Orthophosphate + L-Glutamine (R00253, EC 6.3.1.2). Catalysed by glutamine synthetase: ACH24_05650.
* L-Glutamine <=> Carbamoyl phosphate. 2 ATP + L-Glutamine + HCO3- + H2O <=> 2 ADP + Orthophosphate + L-Glutamate + Carbamoyl phosphate (R00575, EC 6.3.5.5). Catalysed by carbamoyl-phosphate synthase large subunit: ACH24_06150; carbamoyl-phosphate synthase small subunit: ACH24_06145.
* Chorismate <=> Anthranilate. Chorismate + Ammonia <=> Anthranilate + Pyruvate + H2O (R00985, EC 4.1.3.27). Catalysed by anthranilate synthase component II: ACH24_03300.
* Chorismate <=> Anthranilate. Chorismate + L-Glutamine <=> Anthranilate + Pyruvate + L-Glutamate (R00986, EC 4.1.3.27). Catalysed by anthranilate synthase component II: ACH24_03300.
* Chorismate <=> Prephenate (R01715, EC 5.4.99.5). Catalysed by chorismate mutase: ACH24_04920.
* Phenylpyruvate <=> L-Phenylalanine. L-Phenylalanine + 2-Oxoglutarate <=> Phenylpyruvate + L-Glutamate (R00694, EC 2.6.1.1). Catalysed by aspartate aminotransferase: ACH24_02760, ACH24_04745.
* L-Glutamate + L-Cysteine => gamma-L-Glutamyl-L-cysteine. ATP + L-Glutamate + L-Cysteine <=> ADP + Orthophosphate + gamma-L-Glutamyl-L-cysteine (R00894, EC 6.3.2.2). Catalysed by glutamate---cysteine ligase: ACH24_05160.
* trans,trans-Farnesyl diphosphate <=> di-trans,poly-cis-Undecaprenyl diphosphate. trans,trans-Farnesyl diphosphate + 8 Isopentenyl diphosphate <=> di-trans,poly-cis-Undecaprenyl diphosphate + 8 Diphosphate (R06447, EC 2.5.1.31). Catalysed by undecaprenyl diphosphate synthase: ACH24_05375.
* trans,trans-Farnesyl diphosphate <=> all-trans-Octaprenyl diphosphate. trans,trans-Farnesyl diphosphate + 5 Isopentenyl diphosphate <=> all-trans-Octaprenyl diphosphate + 5 Diphosphate (R09248, EC 2.5.1.90). Catalysed by octaprenyl-diphosphate synthase: ACH24_02510.
* Acyl-carrier protein + Malonyl-CoA <=> Malonyl-[acyl-carrier protein]. Malonyl-CoA + Acyl-carrier protein <=> CoA + Malonyl-[acyl-carrier protein] (R01626, EC 2.3.1.39). Catalysed by [acyl-carrier-protein] S-malonyltransferase: ACH24_01220.
* Acetyl-CoA <=> Malonyl-CoA. ATP + Acetyl-CoA + HCO3- <=> ADP + Orthophosphate + Malonyl-CoA (R00742, EC 6.4.1.2). Catalysed by acetyl-CoA carboxylase, biotin carboxylase subunit: ACH24_01745; acetyl-CoA carboxylase carboxyl transferase subunit alpha: ACH24_00475; acetyl-CoA carboxylase carboxyl transferase subunit beta: ACH24_05185; acetyl-CoA carboxylase biotin carboxyl carrier protein: ACH24_01740.
* Malonyl-CoA <=> Dodecanoyl-[acyl-carrier protein]. Malonyl-CoA + Acetyl-CoA <=> Dodecanoyl-[acyl-carrier protein] (R11671). Catalysed by 3-oxoacyl-[acyl-carrier protein] reductase: fabG (ACH24_01215); enoyl-[acyl-carrier protein] reductase I: ACH24_04120; [acyl-carrier-protein] S-malonyltransferase: ACH24_01220.
* L-Aspartate <=> Oxaloacetate. L-Aspartate + 2-Oxoglutarate <=> Oxaloacetate + L-Glutamate (R00355, EC 2.6.1.1). Catalysed by aspartate aminotransferase: ACH24_02760, ACH24_04745.
* Oxaloacetate <=> Phosphoenolpyruvate. ATP + Oxaloacetate <=> ADP + Phosphoenolpyruvate + CO2 (R00341, EC 4.1.1.49). Catalysed by phosphoenolpyruvate carboxykinase (ATP): ACH24_01625.
* Pyruvate <=> Phosphoenolpyruvate. ATP + Pyruvate <=> ADP + Phosphoenolpyruvate (R00200, EC 2.7.1.40). Catalysed by pyruvate kinase: ACH24_01260.
* Pyruvate <=> Acetyl-CoA. Pyruvate + CoA + NAD+ <=> Acetyl-CoA + CO2 + NADH + H+ (R00209, EC 1.2.1.104). Catalysed by pyruvate dehydrogenase E1 component: aceE (ACH24_00545); dihydrolipoyl dehydrogenase: ACH24_00555; pyruvate dehydrogenase E2 component (dihydrolipoyllysine-residue acetyltransferase): aceF (ACH24_00550).
* Sinapyl alcohol <=> Syringyl lignin (R03919, EC 1.11.1.21). Catalysed by catalase-peroxidase: ACH24_03190.
